cyclopropane fatty acid (CFA) biosynthesis in an organism or community that the file does not name
Subsystem of CG (cumbof/muODE), a genome-scale metabolic model of an organism or community that the file does not name. It holds 5 reactions and 1 gene.

1. S-Adenosyl-L-methionine:unsaturated-phospholipid methyltransferase (cyclizing), EC 2.1.1.79
   S-Adenosyl-L-methionine + Phospholipid olefinic fatty acid => H+ + S-Adenosyl-homocysteine + Phospholipid cyclopropane fatty acid  (cytosol)
   Genes: CP102272_1_2361
   KEGG R03411; MetaNetX MNXR108154

2. cyclopropane fatty acid synthase (Phosphatidylethanolamine, n-C16:0), EC 2.1.1.79
   2 S-Adenosyl-L-methionine + phosphatidylethanolamine dihexadec-9enoyl => 3 H+ + 2 S-Adenosyl-homocysteine + cyclopropane phosphatidylethanolamine dihexadec-9,10-cyclo-anoyl  (cytosol)
   Genes: CP102272_1_2361

3. cyclopropane fatty acid synthase (Phosphatidylglycerol, n-C16:0), EC 2.1.1.79
   2 S-Adenosyl-L-methionine + Phosphatidylglycerol dihexadec-9-enoyl => 2 H+ + 2 S-Adenosyl-homocysteine + cyclopropane phosphatidylglycerol dihexadec-9,10-cyclo-anoyl  (cytosol)
   Genes: CP102272_1_2361

4. cyclopropane fatty acid synthase (Phosphatidylethanolamine, n-C18:0), EC 2.1.1.79
   2 S-Adenosyl-L-methionine + phosphatidylethanolamine dioctadec-11-enoyl => 3 H+ + 2 S-Adenosyl-homocysteine + cyclopropane phosphatidylethanolamine dioctadec-11,12-cyclo-anoyl  (cytosol)
   Genes: CP102272_1_2361

5. cyclopropane fatty acid synthase (Phosphatidylglycerol, n-C18:0), EC 2.1.1.79
   2 S-Adenosyl-L-methionine + Phosphatidylglycerol dioctadec-11-enoyl => 2 H+ + 2 S-Adenosyl-homocysteine + cyclopropane phosphatidylglycerol dioctadec-11,12-cyclo-anoyl  (cytosol)
   Genes: CP102272_1_2361